pyruvate fermentation to ethanol I in an organism or community that the file does not name
Subsystem of Mada85 (Talon-Jost/SynCom), a genome-scale metabolic model of an organism or community that the file does not name. It holds 17 reactions and 4 genes.

- NAD + Ethanol ⇌ H+ + NADH + Acetaldehyde in the cytosol. Ethanol:NAD+ oxidoreductase (EC 1.1.1.1), encoded by gnl_DSMZ_unitig_0_quiver_consensus_2972140_2971001.
- NAD + Glycerol ⇌ H+ + NADH + D-Glyceraldehyde in the cytosol. Glycerol:NAD+ oxidoreductase (EC 1.1.1.21, 1.1.1.139), encoded by gnl_DSMZ_unitig_0_quiver_consensus_2972140_2971001 or gnl_DSMZ_unitig_0_quiver_consensus_3103275_3102448 or gnl_DSMZ_unitig_0_quiver_consensus_3231170_3232030.
- NAD + Retinol ⇌ H+ + NADH + Retinal in the cytosol. Retinol:NAD+ oxidoreductase (EC 1.1.1.1), encoded by gnl_DSMZ_unitig_0_quiver_consensus_2972140_2971001.
- H+ + NADH + Propanal ⇌ NAD + Optal in the cytosol. Propane-1,3-diol:NAD+ 1-oxidoreductase (EC 1.1.1.202), encoded by gnl_DSMZ_unitig_0_quiver_consensus_2963913_2965154 or gnl_DSMZ_unitig_0_quiver_consensus_2972140_2971001.
- NAD + 2-phenylethanol ⇌ H+ + NADH + alpha-Tolualdehyde in the cytosol. Phenylethylalcohol:NAD+ oxidoreductase (EC 1.1.1.1), encoded by gnl_DSMZ_unitig_0_quiver_consensus_2972140_2971001.
- NAD + Tyrosol ⇌ H+ + NADH + 4-Hydroxyphenylacetaldehyde in the cytosol. 4-Hydroxyphenylethanol:NAD+ oxidoreductase (EC 1.1.1.1), encoded by gnl_DSMZ_unitig_0_quiver_consensus_2972140_2971001.
- NAD + 5beta-Cholestane-3alpha,7alpha,26-triol ⇌ H+ + NADH + 3alpha,7alpha-Dihydroxy-5beta-cholestan-26-al in the cytosol. rxn03282 (EC 1.1.1.1), encoded by gnl_DSMZ_unitig_0_quiver_consensus_2972140_2971001.
- NAD + 3,4-Dihydroxyphenylethyleneglycol ⇌ H+ + NADH + 3,4-Dihydroxymandelaldehyde in the cytosol. 3,4-Dihydroxyphenylethyleneglycol:NAD+ oxidoreductase (EC 1.1.1.1), encoded by gnl_DSMZ_unitig_0_quiver_consensus_2972140_2971001.
- NAD + Isoamyl alcohol ⇌ H+ + NADH + 3-Methylbutanal in the cytosol. 3-Methylbutanol:NAD(P) oxidoreductase (EC 1.1.1.1), encoded by gnl_DSMZ_unitig_0_quiver_consensus_2972140_2971001.
- NAD + 1-Naphthalenemethanol ⇌ H+ + NADH + 1-Naphthaldehyde in the cytosol. 1-hydroxymethylnaphthalene:NAD+ oxidoreductase (EC 1.1.1.1), encoded by gnl_DSMZ_unitig_0_quiver_consensus_2972140_2971001.
- NAD + (2-Naphthyl)methanol ⇌ H+ + NADH + 2-Naphthaldehyde in the cytosol. (2-naphthyl)methanol:NAD+ oxidoreductase (EC 1.1.1.1), encoded by gnl_DSMZ_unitig_0_quiver_consensus_2972140_2971001.
- H+ + NADH + Chloral hydrate → H2O + NAD + Trichloroethanol in the cytosol. Trichloroethanol:NAD+ oxidoreductase (EC 1.1.1.1), encoded by gnl_DSMZ_unitig_0_quiver_consensus_2972140_2971001.
- H+ + NADH + Aldophosphamide ⇌ NAD + Alcophosphamide in the cytosol. alcophosphamide:NAD+ oxidoreductase (EC 1.1.1.1), encoded by gnl_DSMZ_unitig_0_quiver_consensus_2972140_2971001.
- NAD + 2-Phenyl-1,3-propanediol monocarbamate ⇌ H+ + NADH + 3-Carbamoyl-2-phenylpropionaldehyde in the cytosol. 2-phenyl-1,3-propanediol monocarbamate:NAD+ oxidoreductase (EC 1.1.1.1), encoded by gnl_DSMZ_unitig_0_quiver_consensus_2972140_2971001.
- NAD + 4-Hydroxy-5-phenyltetrahydro-1,3-oxazin-2-one ⇌ H+ + NADH + 5-Phenyl-1,3-oxazinane-2,4-dione in the cytosol. 4-hydroxy-5-phenyltetrahydro-1,3-oxazin-2-one:NAD+ oxidoreductase (EC 1.1.1.1), encoded by gnl_DSMZ_unitig_0_quiver_consensus_2972140_2971001.
- NAD + trans-3-Chloro-2-propene-1-ol ⇌ H+ + NADH + 3-Chloroallyl aldehyde in the cytosol. trans-3-Chloro-2-propene-1-ol:NAD+ oxidoreductase (EC 1.1.1.1), encoded by gnl_DSMZ_unitig_0_quiver_consensus_2972140_2971001.
- NAD + cis-3-Chloro-2-propene-1-ol ⇌ H+ + NADH + cis-3-Chloroallyl aldehyde in the cytosol. cis-3-Chloro-2-propene-1-ol:NAD+ oxidoreductase (EC 1.1.1.1), encoded by gnl_DSMZ_unitig_0_quiver_consensus_2972140_2971001.

Genes: gnl_DSMZ_unitig_0_quiver_consensus_2972140_2971001, gnl_DSMZ_unitig_0_quiver_consensus_3103275_3102448, gnl_DSMZ_unitig_0_quiver_consensus_3231170_3232030, gnl_DSMZ_unitig_0_quiver_consensus_2963913_2965154